Inorganic Ion Transport and Metabolism in an organism or community that the file does not name
Subsystem of bin_9_metaspades (gzampieri/coco_paper), a genome-scale metabolic model of an organism or community that the file does not name. It holds 22 reactions and 21 genes.
The model file names no subsystems; reactions are grouped by the subsystem or pathway that their identifiers have in BiGG, VMH, KEGG or MetaCyc, so a group may be only a fragment of its pathway.

1. FMNH2-dependent monooxygenase (methanesulfonate) (FDMO2), EC 1.14.14.5
   Reduced FMN + Methanesulfonate + O2 → Formaldehyde + FMN + H+ + H2O + Sulfite  (cytosol)

2. Potassium transport in via proton symport (periplasm) (Kt2pp)
   H+ [periplasm] + Potassium [periplasm] → H+ [cytosol] + Potassium [cytosol]
   Genes: bin_9_metaspades__13_23 or bin_9_metaspades__13_24 or (bin_9_metaspades__13_23 and bin_9_metaspades__13_24)

3. Magnesium (Mg+2) ABC transporter (ubtake, periplasm) (MG2uabcpp), EC 3.6.3.2
   ATP [cytosol] + H2O [cytosol] + Magnesium [periplasm] → ADP [cytosol] + H+ [cytosol] + Magnesium [cytosol] + Phosphate [cytosol]
   Genes: bin_9_metaspades__7_40

4. Ammonia reversible transport (periplasm) (NH4tpp)
   Ammonium [periplasm] ⇌ Ammonium [cytosol]
   Genes: none (spontaneous)

5. O2 transport via diffusion (periplasm) (O2tpp)
   O2 [periplasm] ⇌ O2 [cytosol]
   Genes: none (spontaneous)

6. Phosphate transport via ABC system (uptake, periplasm) (PIuabcpp), EC 3.6.3.27
   ATP [cytosol] + H2O [cytosol] + Phosphate [periplasm] → ADP [cytosol] + H+ [cytosol] + 2 Phosphate [cytosol]
   Genes: bin_9_metaspades__78_4 or (bin_9_metaspades__78_3 and bin_9_metaspades__78_4)

7. Thiosulfate transport via ABC system (periplasm) (TSULabcpp), EC 3.6.3.25
   ATP [cytosol] + H2O [cytosol] + Thiosulfate [periplasm] → ADP [cytosol] + H+ [cytosol] + Phosphate [cytosol] + Thiosulfate [cytosol]
   Genes: bin_9_metaspades__21_4 or bin_9_metaspades__4_33

8. Cadmium (Cd+2) transport out via proton antiport (periplasm) (CD2t3pp)
   Cadmium [cytosol] + H+ [periplasm] → H+ [cytosol] + Cadmium [periplasm]
   Genes: bin_9_metaspades__21_22

9. Cadmium (+2) transport in via permease (no H+) (CD2tpp)
   Cadmium [periplasm] → Cadmium [cytosol]

10. Cobalt II transport via ABC system periplasm I (Cobalt2abcppI)
   ATP [cytosol] + H2O [cytosol] + Co2+ [periplasm] → ADP [cytosol] + Co2+ [cytosol] + H+ [cytosol] + Phosphate [cytosol]
   Genes: bin_9_metaspades__34_31 or bin_9_metaspades__3_36

11. Cobalt (Co+2) transport out via proton antiport (periplasm) (COBALT2t3pp)
   Co2+ [cytosol] + H+ [periplasm] → H+ [cytosol] + Co2+ [periplasm]
   Genes: bin_9_metaspades__21_22

12. Iron (II) transport via ABC system (periplasm) (FE2abcpp)
   ATP [cytosol] + H2O [cytosol] + Fe2+ [periplasm] → ADP [cytosol] + Fe2+ [cytosol] + H+ [cytosol] + Phosphate [cytosol]
   Genes: bin_9_metaspades__11_6

13. Iron (Fe+2) transport out via proton antiport (periplasm) (FE2t3pp)
   Fe2+ [cytosol] + H+ [periplasm] → H+ [cytosol] + Fe2+ [periplasm]
   Genes: bin_9_metaspades__21_22

14. Ferroxidase (FEROpp), EC 1.16.3.1
   4 Fe2+ + 4 H+ + O2 → 4 Fe3+ + 2 H2O  (periplasm)

15. Iron (III) transport via ABC system (periplasm to cytoplasm) (FE3abcpp), EC 3.6.3.30
   ATP [cytosol] + H2O [cytosol] + Fe3+ [periplasm] → ADP [cytosol] + Fe3+ [cytosol] + H+ [cytosol] + Phosphate [cytosol]
   Genes: (bin_9_metaspades__22_15 and bin_9_metaspades__22_17) or (bin_9_metaspades__22_15 and bin_9_metaspades__48_3)

16. Manganese (Mn+2) transport out via proton antiport (periplasm) (MN2t3pp)
   Mn2+ [cytosol] + H+ [periplasm] → H+ [cytosol] + Mn2+ [periplasm]
   Genes: bin_9_metaspades__21_22

17. Manganese Mn2 transport via ABC system periplasm (MNabc_1), EC 3.6.3.35
   ATP [cytosol] + H2O [cytosol] + Mn2+ [periplasm] → ADP [cytosol] + H+ [cytosol] + Mn2+ [cytosol] + Phosphate [cytosol]
   Genes: bin_9_metaspades__26_15

18. Nickle (Ni+2) transport out via proton antiport (periplasm) (NI2t3pp)
   Nickel [cytosol] + H+ [periplasm] → H+ [cytosol] + Nickel [periplasm]
   Genes: bin_9_metaspades__21_22

19. Nickel transport via ABC system (uptake, periplasm) (NI2uabcpp), EC 3.6.3.24
   ATP [cytosol] + H2O [cytosol] + Nickel [periplasm] → ADP [cytosol] + H+ [cytosol] + Nickel [cytosol] + Phosphate [cytosol]
   Genes: bin_9_metaspades__33_8 or bin_9_metaspades__34_30 or bin_9_metaspades__3_36 or bin_9_metaspades__9_4 or (bin_9_metaspades__26_25 and bin_9_metaspades__9_4) or (bin_9_metaspades__26_25 and bin_9_metaspades__33_8 and bin_9_metaspades__88_5)

20. Zinc (Zn+2) ABC transporter, efflux (periplasm) (ZN2abcpp), EC 3.6.3.5
   ATP [cytosol] + H2O [cytosol] + Zinc [cytosol] → ADP [cytosol] + H+ [cytosol] + Phosphate [cytosol] + Zinc [periplasm]
   Genes: bin_9_metaspades__64_7

21. Zinc (Zn+2) transport via ABC system (periplasm) (ZNabcpp), EC 3.6.3.5
   ATP [cytosol] + H2O [cytosol] + Zinc [periplasm] → ADP [cytosol] + H+ [cytosol] + Phosphate [cytosol] + Zinc [cytosol]
   Genes: bin_9_metaspades__26_15 or bin_9_metaspades__4_33

22. Zinc (Zn+2) transport out via proton antiport (periplasm) (ZN2t3pp)
   Zinc [cytosol] + H+ [periplasm] → H+ [cytosol] + Zinc [periplasm]
   Genes: bin_9_metaspades__21_22

Genes: bin_9_metaspades__21_22, bin_9_metaspades__34_31, bin_9_metaspades__3_36, bin_9_metaspades__11_6, bin_9_metaspades__22_15, bin_9_metaspades__22_17, bin_9_metaspades__48_3, bin_9_metaspades__13_23, bin_9_metaspades__13_24, bin_9_metaspades__7_40, bin_9_metaspades__26_15, bin_9_metaspades__33_8, bin_9_metaspades__34_30, bin_9_metaspades__9_4, bin_9_metaspades__26_25, bin_9_metaspades__88_5, bin_9_metaspades__78_4, bin_9_metaspades__78_3, bin_9_metaspades__21_4, bin_9_metaspades__4_33, bin_9_metaspades__64_7